One subsystem of Path2Models BMID000000141893, a genome-scale metabolic model of Arthrobacter phenanthrenivorans (strain DSM 18606 / JCM 16027 / LMG 23796 / Sphe3): 6 reactions and 4 genes.
The model assigns no subsystems; reactions are grouped by the KEGG pathway of their KEGG reaction, so a group may be only a fragment of its pathway. Arrows are two-way because the pipeline did not curate directions.

- AMP + a [lipoyl-carrier protein] N6-lipoyl-L-lysine <=> lipoyl-AMP(1-) + apoprotein in the intracellular. R07771 (EC 2.7.7.63), encoded by Asphe3_18540.
- H(+) + lipoate + ATP <=> diphosphate(3-) + lipoyl-AMP(1-) in the intracellular. ATP:lipoate adenylyltransferase (EC 2.7.7.63), encoded by Asphe3_18540 or MetaCyc_GJHZ_1849_MONOMER.
- holo-[acyl-carrier protein] + a [lipoyl-carrier protein] N6-lipoyl-L-lysine <=> Lipoyl-[acp] + apoprotein in the intracellular. lipoyl-[acp]:protein N6-lipoyltransferase (EC 2.3.1.181), encoded by Asphe3_15810.
- 2 5'-deoxyadenosine + 2 L-methionine zwitterion + Lipoyl-[acp] <=> 2 S-adenosyl-L-methionine + 2 a sulfur acceptor + octanoyl-[acyl-carrier protein] in the intracellular. octanoyl-[acp]:sulfur sulfurtransferase (EC 2.8.1.8), encoded by Asphe3_15800.
- 2 5'-deoxyadenosine + 2 L-methionine zwitterion + a [lipoyl-carrier protein] N6-lipoyl-L-lysine <=> 2 S-adenosyl-L-methionine + Protein N6-(octanoyl)lysine + 2 a sulfur acceptor in the intracellular. protein N6-(octanoyl)lysine:sulfur sulfurtransferase (EC 2.8.1.8), encoded by Asphe3_15800.
- apoprotein + octanoyl-[acyl-carrier protein] <=> Protein N6-(octanoyl)lysine + holo-[acyl-carrier protein] in the intracellular. octanoyl-[acp]:protein N6-octanoyltransferase (EC 2.3.1.181), encoded by Asphe3_15810.

Subsystem: Lipoic acid metabolism